Cardiolipin Biosynthesis CL(18:0/20:5(5Z,8Z,11Z,14Z,17Z)/16:0/20:3(11Z,14Z,17Z)) (SMP0251410)

Organism: Homo sapiens
Category: Metabolite Pathway / Metabolic

Summary:
Cardiolipin (CL) is an important component of the inner mitochondrial membrane where it constitutes about 20% of the total lipid composition. It is essential for the optimal function of numerous enzymes that are involved in mitochondrial energy metabolism (Wikipedia). Cardiolipin biosynthesis occurs mainly in the mitochondria, but there also exists an alternative synthesis route for CDP-diacylglycerol that takes place in the endoplasmic reticulum. This second route may supplement this pathway. All membrane-localized enzymes are coloured dark green in the image. First, dihydroxyacetone phosphate (or glycerone phosphate) from glycolysis is used by the cytosolic enzyme glycerol-3-phosphate dehydrogenase [NAD(+)] to synthesize sn-glycerol 3-phosphate. Second, the mitochondrial outer membrane enzyme glycerol-3-phosphate acyltransferase esterifies an acyl-group to the sn-1 position of sn-glycerol 3-phosphate to form 1-acyl-sn-glycerol 3-phosphate (lysophosphatidic acid or LPA). Third, the enzyme 1-acyl-sn-glycerol-3-phosphate acyltransferase converts LPA into phosphatidic acid (PA or 1,2-diacyl-sn-glycerol 3-phosphate) by esterifying an acyl-group to the sn-2 position of the glycerol backbone. PA is then transferred to the inner mitochondrial membrane to continue cardiolipin synthesis. Fourth, magnesium-dependent phosphatidate cytidylyltransferase catalyzes the conversion of PA into CDP-diacylglycerol. Fifth, CDP-diacylglycerol--glycerol-3-phosphate 3-phosphatidyltransferase synthesizes phosphatidylglycerophosphate (PGP). Sixth, phosphatidylglycerophosphatase and protein-tyrosine phosphatase dephosphorylates PGP to form phosphatidylglycerol (PG). Last, cardiolipin synthase catalyzes the synthesis of cardiolipin by transferring a phosphatidyl group from a second CDP-diacylglycerol to PG. It requires a divalent metal cation cofactor.

Proteins:
Glycerol-3-phosphate dehydrogenase [NAD(+)], cytoplasmic (GPD1, P21695); 1-Acyl-sn-glycerol-3-phosphate acyltransferase epsilon (AGPAT5, Q9NUQ2); Phosphatidate cytidylyltransferase 2 (CDS2, O95674); CDP-diacylglycerol--glycerol-3-phosphate 3-phosphatidyltransferase, mitochondrial (PGS1, Q32NB8); Phosphatidylglycerophosphatase and protein-tyrosine phosphatase 1 (PTPMT1, Q8WUK0); Cardiolipin synthase (CRLS1, Q9UJA2); Glycerol-3-phosphate acyltransferase

Genes in the diagram:
GPAM

Metabolites:
CDP-DG(18:0/20:5(5Z,8Z,11Z,14Z,17Z)); Coenzyme A; Cytidine monophosphate; Cytidine triphosphate; Dihydroxyacetone phosphate; Eicosapentaenoyl-CoA; Glycerol 3-phosphate; Heptadecanoyl-CoA; Hydrogen Ion; LysoPA(18:0/0:0); NAD; NADH; PA(18:0/20:5(5Z,8Z,11Z,14Z,17Z)); PG(16:0/16:0); PGP(18:0/20:5(5Z,8Z,11Z,14Z,17Z)); Phosphate; Pyrophosphate; Water

Reactions among these elements:
1. Dihydroxyacetone phosphate + NADH => Glycerol 3-phosphate + NAD; enzyme: Glycerol-3-phosphate dehydrogenase [NAD(+)], cytoplasmic (GPD1)
2. CDP-DG(18:0/20:5(5Z,8Z,11Z,14Z,17Z)) + Glycerol 3-phosphate => PGP(18:0/20:5(5Z,8Z,11Z,14Z,17Z)) + Cytidine monophosphate; enzyme: CDP-diacylglycerol--glycerol-3-phosphate 3-phosphatidyltransferase, mitochondrial
3. LysoPA(18:0/0:0) + Eicosapentaenoyl-CoA => Coenzyme A + PA(18:0/20:5(5Z,8Z,11Z,14Z,17Z)); enzyme: 1-Acyl-sn-glycerol-3-phosphate acyltransferase epsilon

References:
PMID 16678169, PMID 21173190, PMID 22409430, PMID 16460752, PMID 24549054, PMID 7772607, PMID 14702039, PMID 17974005